# Cardiolipin Biosynthesis CL(22:6(4Z,7Z,10Z,13Z,16Z,19Z)/22:6(4Z,7Z,10Z,13Z,16Z,19Z)/18:2(9Z,12Z)/20:4(5Z,8Z,11Z,14Z)) (SMP0287967)

Organism: Homo sapiens
Category: Metabolite Pathway / Metabolic

## Reactions among these elements
1. Dihydroxyacetone phosphate + NADH => Glycerol 3-phosphate + NAD; catalysed by Glycerol-3-phosphate dehydrogenase [NAD(+)], cytoplasmic (GPD1)
2. Docosahexaenoyl-CoA + Glycerol 3-phosphate => Coenzyme A + LysoPA(22:6(4Z,7Z,10Z,13Z,16Z,19Z)/0:0); catalysed by Glycerol-3-phosphate acyltransferase (GPAM)
3. LysoPA(22:6(4Z,7Z,10Z,13Z,16Z,19Z)/0:0) + Docosahexaenoyl-CoA => PA(22:6(4Z,7Z,10Z,13Z,16Z,19Z)/22:6(4Z,7Z,10Z,13Z,16Z,19Z)) + Coenzyme A; catalysed by 1-Acyl-sn-glycerol-3-phosphate acyltransferase epsilon (AGPAT5)
4. Cytidine triphosphate + PA(22:6(4Z,7Z,10Z,13Z,16Z,19Z)/22:6(4Z,7Z,10Z,13Z,16Z,19Z)) => Pyrophosphate + CDP-DG(22:6(4Z,7Z,10Z,13Z,16Z,19Z)/22:6(4Z,7Z,10Z,13Z,16Z,19Z)); catalysed by Phosphatidate cytidylyltransferase 2 (CDS2)
5. CDP-DG(22:6(4Z,7Z,10Z,13Z,16Z,19Z)/22:6(4Z,7Z,10Z,13Z,16Z,19Z)) + Glycerol 3-phosphate => PGP(22:6(4Z,7Z,10Z,13Z,16Z,19Z)/22:6(4Z,7Z,10Z,13Z,16Z,19Z)) + Cytidine monophosphate; catalysed by CDP-diacylglycerol--glycerol-3-phosphate 3-phosphatidyltransferase, mitochondrial (PGS1)

## Proteins
Glycerol-3-phosphate dehydrogenase [NAD(+)], cytoplasmic (GPD1, P21695); 1-Acyl-sn-glycerol-3-phosphate acyltransferase epsilon (AGPAT5, Q9NUQ2); Phosphatidate cytidylyltransferase 2 (CDS2, O95674); CDP-diacylglycerol--glycerol-3-phosphate 3-phosphatidyltransferase, mitochondrial (PGS1, Q32NB8); Phosphatidylglycerophosphatase and protein-tyrosine phosphatase 1 (PTPMT1, Q8WUK0); Cardiolipin synthase (CRLS1, Q9UJA2); Glycerol-3-phosphate acyltransferase

## Genes in the diagram
GPAM

## Metabolites
CDP-DG(18:2(9Z,12Z)/20:4(5Z,8Z,11Z,14Z)); CDP-DG(22:6(4Z,7Z,10Z,13Z,16Z,19Z)/22:6(4Z,7Z,10Z,13Z,16Z,19Z)); Coenzyme A; Cytidine monophosphate; Cytidine triphosphate; Dihydroxyacetone phosphate; Docosahexaenoyl-CoA; Glycerol 3-phosphate; Hydrogen Ion; LysoPA(22:6(4Z,7Z,10Z,13Z,16Z,19Z)/0:0); NAD; NADH; PA(22:6(4Z,7Z,10Z,13Z,16Z,19Z)/22:6(4Z,7Z,10Z,13Z,16Z,19Z)); PG(16:0/16:0); PGP(22:6(4Z,7Z,10Z,13Z,16Z,19Z)/22:6(4Z,7Z,10Z,13Z,16Z,19Z)); Phosphate; Pyrophosphate; Water

## Summary
Cardiolipin (CL) is an important component of the inner mitochondrial membrane where it constitutes about 20% of the total lipid composition. It is essential for the optimal function of numerous enzymes that are involved in mitochondrial energy metabolism (Wikipedia). Cardiolipin biosynthesis occurs mainly in the mitochondria, but there also exists an alternative synthesis route for CDP-diacylglycerol that takes place in the endoplasmic reticulum. This second route may supplement this pathway. All membrane-localized enzymes are coloured dark green in the image. First, dihydroxyacetone phosphate (or glycerone phosphate) from glycolysis is used by the cytosolic enzyme glycerol-3-phosphate dehydrogenase [NAD(+)] to synthesize sn-glycerol 3-phosphate. Second, the mitochondrial outer membrane enzyme glycerol-3-phosphate acyltransferase esterifies an acyl-group to the sn-1 position of sn-glycerol 3-phosphate to form 1-acyl-sn-glycerol 3-phosphate (lysophosphatidic acid or LPA). Third, the enzyme 1-acyl-sn-glycerol-3-phosphate acyltransferase converts LPA into phosphatidic acid (PA or 1,2-diacyl-sn-glycerol 3-phosphate) by esterifying an acyl-group to the sn-2 position of the glycerol backbone. PA is then transferred to the inner mitochondrial membrane to continue cardiolipin synthesis. Fourth, magnesium-dependent phosphatidate cytidylyltransferase catalyzes the conversion of PA into CDP-diacylglycerol. Fifth, CDP-diacylglycerol--glycerol-3-phosphate 3-phosphatidyltransferase synthesizes phosphatidylglycerophosphate (PGP). Sixth, phosphatidylglycerophosphatase and protein-tyrosine phosphatase dephosphorylates PGP to form phosphatidylglycerol (PG). Last, cardiolipin synthase catalyzes the synthesis of cardiolipin by transferring a phosphatidyl group from a second CDP-diacylglycerol to PG. It requires a divalent metal cation cofactor.

## References
PMID 16678169, PMID 21173190, PMID 22409430, PMID 16460752, PMID 24549054, PMID 7772607, PMID 14702039, PMID 17974005